AGORA2 Staphylococcus epidermidis NIHLM008: Nucleotide interconversion
Organism: Staphylococcus epidermidis NIHLM008
67 reactions and 50 genes.

- 2,3-cyclic UMP(1-) + Water → 3-UMP(2-) + proton in the cytosol. 2,3-Cyclic UMP 3-nucleotidohydrolase (EC 3.1.4.16), encoded by HMPREF9977_RS07400 or HMPREF9977_RS02990.
- 2,3-Cyclic CMP + Water → 3-cmp + proton in the cytosol. 2,3-Cyclic CMP 3-nucleotidohydrolase (EC 3.1.4.16), encoded by HMPREF9977_RS02990 or HMPREF9977_RS07400.
- 2,3-Cyclic AMP + Water → 3-AMP(2-) + proton in the cytosol. 2,3-Cyclic AMP 3-nucleotidohydrolase (EC 3.1.4.16), encoded by HMPREF9977_RS07400 or HMPREF9977_RS02990.
- 2,3-Cyclic GMP + Water → 3-GMP + proton in the cytosol. 2,3-Cyclic GMP 3-nucleotidohydrolase (EC 3.1.4.16), encoded by HMPREF9977_RS07400 or HMPREF9977_RS02990.
- AMP + ATP ⇌ 2 ADP in the cytosol. Adenylate Kinase (EC 2.7.4.3), encoded by 979217.3.1251_17.peg.
- AMP + triphosphate(5-) ⇌ ADP + Diphosphate in the cytosol. adenylate kinase (Inorganic triphosphate) (EC 2.7.4.3), encoded by WP_002502545.1 or HMPREF9977_RS05065.
- AMP + GTP ⇌ ADP + GDP in the cytosol. Adentylate Kinase (GTP) (EC 2.7.4.10, 2.7.4.4), encoded by 979217.3.1251_17.peg.
- ATP → 3,5-cyclic AMP(1-) + Diphosphate in the cytosol. Adenylate Cyclase (EC 4.6.1.1), encoded by (WP_002502670.1 or HMPREF9977_RS07265 or EQW00_RS09200 [WP_002456102.1]) or (HMPREF9977_RS07265 or EQW00_RS09200 [WP_002456102.1] or WP_002502670.1).
- Adenosine + ATP → ADP + AMP + proton in the cytosol. Adenosine Kinase (EC 2.7.1.20, 2.7.1.74), encoded by WP_001830774.1 or HMPREF9977_RS10475.
- ADPribose + Water → AMP + 2 proton + alpha-D-Ribose 5-phosphate in the cytosol. ADPribose Diphosphatase (EC 3.6.1.13), encoded by HMPREF9977_RS09605 or EQW00_RS06765 [WP_001831173.1].
- Water + adenosine 3,5-bismonophosphate(4-) → AMP + hydrogenphosphate in the cytosol. 3, 5-Bisphosphate Nucleotidase (EC 3.1.3.7, 3.1.3.97), no gene assigned.
- ATP + Cytidine → ADP + CMP + proton in the cytosol. ATPcytidine 5-Phosphotransferase (EC 2.7.1.213, 2.7.1.48), encoded by HMPREF9977_RS10135 or udk [WP_001830824.1].
- Cytidine + GTP → CMP + GDP + proton in the cytosol. cytidine kinase (GTP) (EC 2.7.1.213, 2.7.1.48), encoded by HMPREF9977_RS10135 or udk [WP_001830824.1].
- ATP + CMP ⇌ ADP + CDP in the cytosol. Cytidylate Kinase (CMP) (EC 2.7.4.14, 2.7.4.25), encoded by cmk [WP_001830943.1] or HMPREF9977_RS09525.
- AMP + CTP ⇌ ADP + CDP in the cytosol. adenylate kinase (CTP), encoded by 979217.3.1251_17.peg.
- ATP + CDP ⇌ ADP + CTP in the cytosol. Nucleoside-Diphosphate Kinase (ATP:CDP) (EC 2.7.4.6), encoded by HMPREF9977_RS09485 or ndk [WP_001831235.1].
- CTP + Reduced thioredoxin → dCTP + Water + Oxidized thioredoxin in the cytosol. ribonucleoside-triphosphate reductase (CTP) (EC 1.17.4.2), encoded by HMPREF9977_RS03385.
- AMP + dCTP ⇌ ADP + dCDP in the cytosol. adenylate kinase (dCTP), encoded by 979217.3.1251_17.peg.
- ATP + dCMP ⇌ ADP + dCDP in the cytosol. Cytidylate Kinase (dCMP) (EC 2.7.4.13, 2.7.4.14, 2.7.4.25), encoded by HMPREF9977_RS09525 or cmk [WP_001830943.1].
- ATP + dCDP ⇌ ADP + dCTP in the cytosol. Nucleoside-Diphosphate Kinase (ATP:dCDP) (EC 2.7.4.6), encoded by HMPREF9977_RS09485 or ndk [WP_001831235.1].
- CDP + Reduced thioredoxin → dCDP + Water + Oxidized thioredoxin in the cytosol. Ribonucleoside-Diphosphate Reductase (CDP) (EC 1.17.4.1), encoded by HMPREF9977_RS06415 and HMPREF9977_RS06420 and HMPREF9977_RS06410.
- ATP + 2-deoxyadenosine → ADP + dAMP(2-) + proton in the cytosol. Deoxyadenosine Kinase (EC 2.7.1.145, 2.7.1.74, 2.7.1.76), encoded by (HMPREF9977_RS05570 or HMPREF9977_RS05565) and (WP_002502529.1 or HMPREF9977_RS05565 or HMPREF9977_RS05570).
- ATP + dAMP(2-) ⇌ ADP + dADP in the cytosol. ATP:AMP Phosphotransferase Ec:2.7.4.11, encoded by HMPREF9977_RS05065 or WP_002502545.1.
- AMP + dATP ⇌ ADP + dADP in the cytosol. adenylate kinase (dATP), encoded by 979217.3.1251_17.peg.
- dATP + GMP ⇌ dADP + GDP in the cytosol. guanylate kinase (GMPdATP) (EC 2.7.4.8), encoded by gmk [WP_001830096.1] or HMPREF9977_RS08195.
- ATP + dADP ⇌ ADP + dATP in the cytosol. Nucleoside-Diphosphate Kinase (ATP:dADP) (EC 2.7.4.6), encoded by HMPREF9977_RS09485 or ndk [WP_001831235.1].
- ATP + Deoxyuridine → ADP + dUMP + proton in the cytosol. Deoxyuridine Kinase (ATP:Deoxyuridine) (EC 2.7.1.145, 2.7.1.21), encoded by (HMPREF9977_RS01220 or WP_001829979.1) or cysC [WP_002438013.1].
- dUMP + 5,10-Methylenetetrahydrofolate → 7,8-Dihydrofolate + dTMP in the cytosol. Thymidylate Synthase (EC 2.1.1.45), encoded by 979217.3.384_20.peg.
- ATP + dTMP → ADP + dTDP in the cytosol. DTMP Kinase (EC 2.7.4.12, 2.7.4.13, 2.7.4.9), encoded by HMPREF9977_RS00605 or tmk [WP_001832211.1].
- AMP + dTTP ⇌ ADP + dTDP in the cytosol. adenylate kinase (dTTP), encoded by 979217.3.1251_17.peg.
- ATP + dTDP ⇌ ADP + dTTP in the cytosol. Nucleoside-Diphosphate Kinase (ATP:dTDP) (EC 2.7.4.6), encoded by HMPREF9977_RS09485 or ndk [WP_001831235.1].
- ATP + dUMP ⇌ ADP + dUDP in the cytosol. ATP:dUMP Phosphotransferase (EC 3.2.1.18), encoded by HMPREF9977_RS08195 or gmk [WP_001830096.1].
- AMP + dUTP ⇌ ADP + dUDP in the cytosol. adenylate kinase (dUTP), encoded by 979217.3.1251_17.peg.
- ATP + dUDP ⇌ ADP + dUTP in the cytosol. Nucleoside-Diphosphate Kinase (ATP:dUDP) (EC 2.7.4.6), encoded by HMPREF9977_RS09485 or ndk [WP_001831235.1].
- Deoxyuridine + hydrogenphosphate ⇌ 2-Deoxy-D-ribose 1-phosphate + uracil in the cytosol. Deoxyuridine Phosphorylase (EC 2.4.2.1, 2.4.2.2, 2.4.2.3, 2.4.2.4), encoded by HMPREF9977_RS01120 or (HMPREF9977_RS01130 or EQW00_RS04025 [WP_002485262.1]) or deoD [WP_001829961.1].
- Water + Inosine → Hypoxanthine + D-ribose in the cytosol. Inosine hydrolase (EC 3.2.2.8), encoded by WP_002502345.1.
- ATP + GDP ⇌ ADP + GTP in the cytosol. Nucleoside-Diphosphate Kinase (ATP:GDP) (EC 2.7.4.6), encoded by HMPREF9977_RS09485 or ndk [WP_001831235.1].
- ATP + dIDP ⇌ ADP + dITP(4-) in the cytosol. Nucleoside-Diphosphate Kinase (ATP:DIDP) (EC 2.7.4.6), encoded by ndk [WP_001831235.1].
- ATP + UDP ⇌ ADP + UTP in the cytosol. Nucleoside-Diphosphate Kinase (ATP:UDP) (EC 2.7.4.6), encoded by 979217.3.349_16.peg.
- ATP + Ammonium + UTP → ADP + CTP + 2 proton + hydrogenphosphate in the cytosol. CTP Synthase (NH3) (EC 6.3.4.2), encoded by HMPREF9977_RS01180 or (EQW00_RS09350 [WP_001832499.1] or HMPREF9977_RS07110).
- Cytidine + UTP → CMP + proton + UDP in the cytosol. UTPcytidine 5-phosphotransferase (EC 2.7.1.48), encoded by HMPREF9977_RS10135 or udk [WP_001830824.1].
- Reduced thioredoxin + UTP → dUTP + Water + Oxidized thioredoxin in the cytosol. ribonucleoside-triphosphate reductase (UTP) (EC 1.17.4.2), encoded by HMPREF9977_RS03385.
- AMP + UTP ⇌ ADP + UDP in the cytosol. Uridine triphosphate:AMP phosphotransferase (EC 2.7.4.10), encoded by 979217.3.1251_17.peg.
- ATP + Nucleoside phosphate ⇌ ADP + Nucleoside diphosphate in the cytosol. ATP:nucleoside-phosphate phosphotransferase, encoded by gmk [WP_001830096.1] or HMPREF9977_RS08195.
- Adenosine + hydrogenphosphate ⇌ Adenine + alpha-D-Ribose 1-phosphate in the cytosol. Purine-Nucleoside Phosphorylase (Adenosine) (EC 2.4.2.1), encoded by HMPREF9977_RS01120 or deoD [WP_001829961.1].
- hydrogenphosphate + xanthosine ⇌ alpha-D-Ribose 1-phosphate + Xanthine in the cytosol. Purine-Nucleoside Phosphorylase (Xanthosine) (EC 2.4.2.-, 2.4.2.1), encoded by HMPREF9977_RS01120 or deoD [WP_001829961.1].
- ADP + Reduced thioredoxin → dADP + Water + Oxidized thioredoxin in the cytosol. Ribonucleoside-Diphosphate Reductase (ADP) (EC 1.17.4.1), encoded by HMPREF9977_RS06415 and HMPREF9977_RS06410 and HMPREF9977_RS06420.
- GDP + Reduced thioredoxin → dGDP + Water + Oxidized thioredoxin in the cytosol. Ribonucleoside-Diphosphate Reductase (GDP) (EC 1.17.4.1), encoded by HMPREF9977_RS06410 and HMPREF9977_RS06420 and HMPREF9977_RS06415.
- AMP + dGTP ⇌ ADP + dGDP in the cytosol. adenylate kinase (dGTP), encoded by 979217.3.1251_17.peg.
- ATP + dGMP ⇌ ADP + dGDP in the cytosol. Deoxyguanylate Kinase (dGMP:ATP) (EC 2.7.4.12, 2.7.4.13, 2.7.4.8), encoded by (HMPREF9977_RS08195 or gmk [WP_001830096.1]) or (gmk [WP_001830096.1] or HMPREF9977_RS08195).
- ATP + dGDP ⇌ ADP + dGTP in the cytosol. Nucleoside-Diphosphate Kinase (ATP:dGDP) (EC 2.7.4.6), encoded by HMPREF9977_RS09485 or ndk [WP_001831235.1].
- Reduced thioredoxin + UDP → dUDP + Water + Oxidized thioredoxin in the cytosol. Ribonucleoside-Diphosphate Reductase (UDP) (EC 1.17.4.1), encoded by HMPREF9977_RS06415 and HMPREF9977_RS06410 and HMPREF9977_RS06420.
- ATP + Reduced thioredoxin → dATP + Water + Oxidized thioredoxin in the cytosol. ribonucleoside-triphosphate reductase (ATP) (EC 1.17.4.2), encoded by HMPREF9977_RS03385.
- GTP + Reduced thioredoxin → dGTP + Water + Oxidized thioredoxin in the cytosol. ribonucleoside-triphosphate reductase (GTP) (EC 1.17.4.2), encoded by HMPREF9977_RS03385.
- ATP + proton + sulfate → 5-adenylyl sulfate(2-) + Diphosphate in the cytosol. Sulfate Adenylyltransferase (EC 2.7.7.4), encoded by 979217.3.1492_4.peg or 979217.3.1494_11.peg.
- 5-adenylyl sulfate(2-) + ATP → ADP + proton + Phosphoadenosine phosphosulfate in the cytosol. Adenylyl-Sulfate Kinase (EC 2.7.1.25), encoded by 979217.3.1600.peg.
- ATP + Thymidine → ADP + dTMP + proton in the cytosol. Thymidine Kinase (ATP:Thymidine) (EC 2.7.1.145, 2.7.1.21), encoded by (HMPREF9977_RS01220 or WP_001829979.1) or cysC [WP_002438013.1].
- ATP + UMP ⇌ ADP + UDP in the cytosol. UMP Kinase (EC 2.7.4.14, 2.7.4.22, 2.7.4.4), encoded by (WP_002502545.1 or HMPREF9977_RS05065) or (gmk [WP_001830096.1] or HMPREF9977_RS08195).
- ATP + Deoxyguanosine → ADP + dGMP + proton in the cytosol. ATP:Deoxyguanosine 5-Phosphotransferase (EC 2.7.1.113), encoded by ((HMPREF9977_RS05570 or HMPREF9977_RS05565 or WP_002502529.1) and (HMPREF9977_RS05565 or HMPREF9977_RS05570)) or (HMPREF9977_RS05565 or HMPREF9977_RS05570 or WP_002502529.1).
- Guanosine + Water + proton ⇌ Ammonium + xanthosine in the cytosol. Guanosine Aminohydrolase (EC 3.5.4.15), encoded by HMPREF9977_RS02960.
- L-aspartate + GTP + IMP → N6-(1,2-Dicarboxyethyl)-AMP + GDP + 2 proton + hydrogenphosphate in the cytosol. Adenylosuccinate Synthase (EC 6.3.4.4), encoded by 979217.3.1904.peg.
- Cytidine + ITP(3-) → CMP + proton + IDP(3-) in the cytosol. ITPcytidine 5-phosphotransferase (EC 2.7.4.14), encoded by HMPREF9977_RS09525 or cmk [WP_001830943.1].
- ATP + IDP(3-) ⇌ ADP + ITP(3-) in the cytosol. Nucleoside-Diphosphate Kinase (ATP:IDP) (EC 2.7.4.6), encoded by HMPREF9977_RS09485 or ndk [WP_001831235.1].
- ATP + GMP ⇌ ADP + GDP in the cytosol. Guanylate Kinase (GMP:ATP) (EC 2.7.4.8), encoded by (gmk [WP_001830096.1] or HMPREF9977_RS08195) or (gmk [WP_001830096.1] or HMPREF9977_RS08195).
- GMP + 2 proton + Nicotinamide adenine dinucleotide phosphate - reduced → IMP + Nicotinamide adenine dinucleotide phosphate + Ammonium in the cytosol. GMP Reductase (EC 1.7.1.7), encoded by 979217.3.481.peg.
- Water + IMP + Nicotinamide adenine dinucleotide → proton + Nicotinamide adenine dinucleotide - reduced + Xanthosine 5-phosphate in the cytosol. IMP Dehydrogenase (EC 1.1.1.205), encoded by 979217.3.1984_19.peg.
- ATP + L-glutamine + Water + Xanthosine 5-phosphate → AMP + L-glutamate + GMP + 2 proton + Diphosphate in the cytosol. GMP Synthase (EC 6.3.5.2), encoded by 979217.3.1983_17.peg.

Genes: HMPREF9977_RS07400, HMPREF9977_RS02990, 979217.3.1251_17.peg, WP_002502545.1, HMPREF9977_RS05065, WP_002502670.1, HMPREF9977_RS07265, EQW00_RS09200, WP_001830774.1, HMPREF9977_RS10475, HMPREF9977_RS09605, EQW00_RS06765, 979217.3.1600.peg, 979217.3.1904.peg, HMPREF9977_RS01180, EQW00_RS09350, HMPREF9977_RS07110, HMPREF9977_RS10135, udk, HMPREF9977_RS09525, cmk, HMPREF9977_RS05570, HMPREF9977_RS05565, WP_002502529.1, HMPREF9977_RS08195, gmk, HMPREF9977_RS00605, tmk, HMPREF9977_RS01220, WP_001829979.1, cysC, HMPREF9977_RS01120, HMPREF9977_RS01130, EQW00_RS04025, deoD, 979217.3.481.peg, 979217.3.1983_17.peg, 979217.3.1984_19.peg, WP_002502345.1, HMPREF9977_RS09485, ndk, 979217.3.349_16.peg, HMPREF9977_RS06415, HMPREF9977_RS06410, HMPREF9977_RS06420, HMPREF9977_RS03385, 979217.3.1492_4.peg, 979217.3.1494_11.peg, 979217.3.384_20.peg, HMPREF9977_RS02960